AGORA2 Streptococcus pneumoniae GA17371: Glycine, serine, alanine, and threonine metabolism
Organism: Streptococcus pneumoniae GA17371
11 reactions and 10 genes.

- L-aspartate + ATP -> 4-Phospho-L-aspartate + ADP in the cytosol. aspartate kinase, irreversible, encoded by 760786.3.416.peg.
- L-Aspartate 4-semialdehyde + NADP+ + phosphate <-> 4-Phospho-L-aspartate + H+ + NADPH in the cytosol. aspartate-semialdehyde dehydrogenase (EC 1.2.1.11), encoded by 760786.3.1112_2.peg.
- L-homoserine + NAD+ <-> L-Aspartate 4-semialdehyde + H+ + NADH in the cytosol. homoserine dehydrogenase (NADH) (EC 1.1.1.3), encoded by 760786.3.1270.peg.
- L-homoserine + NADP+ <-> L-Aspartate 4-semialdehyde + H+ + NADPH in the cytosol. homoserine dehydrogenase (NADPH) (EC 1.1.1.3), encoded by 760786.3.1270.peg.
- ATP + L-homoserine -> ADP + H+ + O-phosphonato-L-homoserine(2-) in the cytosol. homoserine kinase (EC 2.7.1.39), encoded by 760786.3.1269_6.peg.
- H2O + O-phosphonato-L-homoserine(2-) -> phosphate + L-threonine in the cytosol. Threonine Synthase (EC 4.2.3.1), encoded by 760786.3.2035.peg.
- L-threonine -> 2-Oxobutanoate + Ammonium in the cytosol. L-Threonine Deaminase (EC 4.3.1.19), encoded by 760786.3.453_1.peg or 760786.3.454_1.peg.
- 3-Phospho-D-glycerate + NAD+ <-> 3-phosphonatooxypyruvate(3-) + H+ + NADH in the cytosol. 3-Phospho-D-glycerateNAD+ 2-oxidoreductase (EC 1.1.1.95), no gene assigned.
- 3-phosphonatooxypyruvate(3-) + L-glutamate -> 2-Oxoglutarate + O-Phospho-L-serine in the cytosol. Phosphoserine Transaminase (EC 2.6.1.52), no gene assigned.
- H2O + O-Phospho-L-serine -> phosphate + L-serine in the cytosol. Phosphoserine Phosphatase (L-Serine) (EC 3.1.3.3), encoded by 760786.3.1049_4.peg.
- L-serine + 5,6,7,8-Tetrahydrofolate <-> Glycine + H2O + 5,10-Methylenetetrahydrofolate in the cytosol. Glycine Hydroxymethyltransferase, Reversible (EC 2.1.2.1), encoded by 760786.3.1102.peg or 760786.3.1103.peg.

Genes: 760786.3.1112_2.peg, 760786.3.416.peg, 760786.3.1102.peg, 760786.3.1103.peg, 760786.3.1270.peg, 760786.3.1269_6.peg, 760786.3.1049_4.peg, 760786.3.453_1.peg, 760786.3.454_1.peg, 760786.3.2035.peg